Cardiolipin Biosynthesis CL(14:1(9Z)/16:1(9Z)/18:0/22:0) (SMP0010365, PW011223)

Organism: Saccharomyces cerevisiae
Category: Metabolic

Summary:
The biosynthesis of cardiolipin (CL) begins in the endoplasmic reticulum. Glycerone phosphate interacts with an NADPH resulting in the release of NADP and glycerol 3-phosphate. Glycerol 3-phosphate reacts with glycerol-3-phosphate O-acyltransferase resulting in the release of 1-acyl-sn-glycerol 3-phosphate (lysophosphatidic acid or LysoPA). The resulting compound reacts with an acyl-CoA via lysophosphatidate acyltransferase, resulting in the release of a phosphatidic acid (PA or 1,2-diacyl-sn-glycerol 3-phosphate). Phosphatidic acid is transported to the mitochondrial outer membrane. Once in, it gets transported into the mitochondrial inner membrane. The phosphatidic acid reacts with cytidine triphosphate through a phosphatidate cytidyltransferase resulting in the release of a CDP-diacylglycerol (CDP-DG). The resulting compound reacts with a glycerol 3-phosphate through a CDP-diacylglycerol-glycerol-3-phosphate 3-phosphatidyltransferase resulting in the release of cytidine monophosphate and phosphatidylglycerophosphate (PGP). PGP reacts with phosphatidylglycerophosphatase GEP4 resulting in the release of phosphatidylglycerol (PG). PG reacts with a CDP-DG through a cardiolipin synthase resulting in the release of CL and cytidine monophosphate. Cardiolipin remodelling begins with the removal of an acyl chain to form 1-monolysocardiolipin (1-MLCL) via the lipase Cld1p. This is followed by the enzyme Taz1p transferring an acyl chain from a phospholipid (e.g. phosphatidylcholine) to reform cardiolipin.

Reactions and transport:
1. Hydrogen Ion + Glycerone phosphate + NADPH => NADP + Glycerol 3-phosphate
2. (2E)-Hexadecenoyl-CoA + Glycerol 3-phosphate => Coenzyme A + 1-palmitoylglycerol 3-phosphate; catalysed by Glycerol-3-phosphate O-acyltransferase (GPT2, SCT1)
3. Palmityl-CoA + 1-palmitoylglycerol 3-phosphate => Coenzyme A + PA(14:1(9Z)/16:1(9Z)); catalysed by oleoyl-CoA: lysophosphatidate acyltransferase (LOA1, ALE1, TGL4, SLC1, TGL5)
4. Transport: PA(14:1(9Z)/16:1(9Z)) [Mitochondrial Outer Membrane] => PA(14:1(9Z)/16:1(9Z)) [Inner Membrane]; transporter: Ups1/Mdm35p heterodimer (UPS1, MDM35)
5. Transport: PA(14:1(9Z)/16:1(9Z)) [Endoplasmic Reticulum] => PA(14:1(9Z)/16:1(9Z)) [Mitochondrial Outer Membrane]; transporter: ERMES COMPLEX (MMM1, MDM12, MDM10, MDM34)
6. PA(14:1(9Z)/16:1(9Z)) + Cytidine triphosphate + Hydrogen Ion => CDP-DG(14:1(9Z)/16:1(9Z)) + Pyrophosphate; catalysed by Phosphatidate cytidylyltransferase (CDS1, TAM41); EC 2.7.7.41
7. CDP-DG(14:1(9Z)/16:1(9Z)) + Glycerol 3-phosphate => PGP(14:1(9Z)/16:1(9Z)) + Cytidine monophosphate + Hydrogen Ion; catalysed by CDP-diacylglycerol--glycerol-3-phosphate 3-phosphatidyltransferase (PGS1); EC 2.7.8.5
8. PGP(14:1(9Z)/16:1(9Z)) + Water => PG(14:1(9Z)/16:1(9Z)) + Phosphate; catalysed by Phosphatidylglycerophosphatase GEP4, mitochondrial (GEP4); EC 3.1.3.27
9. PG(14:1(9Z)/16:1(9Z)) + CDP-DG(18:0/22:0) => Cytidine monophosphate + Hydrogen Ion + CL(14:1(9Z)/16:1(9Z)/18:0/22:0); catalysed by Cardiolipin synthase (CMP-forming) (CRD1); EC 2.7.8.41
10. CL(14:1(9Z)/16:1(9Z)/18:0/22:0) => CL(14:1(9Z)/16:1(9Z)/18:0/22:0) (the change is not specified)
11. CL(14:1(9Z)/16:1(9Z)/18:0/22:0) => 1-MLCL(0:0/16:0/16:0/16:0); catalysed by lipase Cldp1 (CENPK1137D_3078)
12. 1-MLCL(0:0/16:0/16:0/16:0) => 2-MLCL(16:0/16:0/16:0/0:0)
13. 2-MLCL(16:0/16:0/16:0/0:0) => 2-MLCL(16:0/16:0/16:0/0:0) (the change is not specified)
14. 2-MLCL(16:0/16:0/16:0/0:0) => CL(14:1(9Z)/16:1(9Z)/18:0/22:0); catalysed by transacylase Taz1p (CENPK1137D_1833)

Proteins:
Glycerol-3-phosphate O-acyltransferase 2 (GPT2, P36148); Glycerol-3-phosphate O-acyltransferase 1 (SCT1, P32784); acyl-CoA:lyso-phospholipid acyltransferase (ALE1, Q08548); Probable 1-acyl-sn-glycerol-3-phosphate acyltransferase (SLC1, P33333); Lipase 4 (TGL4, P36165); Lysophosphatidic acid:oleoyl-CoA acyltransferase 1 (LOA1, Q06508); Lipase 5 (TGL5, Q12043); CDP-diacylglycerol--glycerol-3-phosphate 3-phosphatidyltransferase (PGS1, P25578); Phosphatidate cytidylyltransferase, mitochondrial (TAM41, P53230); Phosphatidylglycerophosphatase GEP4, mitochondrial (GEP4, P38812); Protein UPS1, mitochondrial (UPS1, Q05776); Mitochondrial distribution and morphology protein 34 (MDM34, P53083); Phosphatidate cytidylyltransferase (CDS1, P38221); Mitochondrial distribution and morphology protein 35 (MDM35, O60200); Maintenance of mitochondrial morphology protein 1 (MMM1, P41800); Mitochondrial distribution and morphology protein 10 (MDM10, P18409); Mitochondrial distribution and morphology protein 12 (MDM12, Q92328); Cardiolipin synthase (CMP-forming) (CRD1, Q07560); lipase Cldp1 (CENPK1137D_3078, N1P9W4); transacylase Taz1p (CENPK1137D_1833, N1NWI7)

Metabolites:
(2E)-Hexadecenoyl-CoA; 1-MLCL(0:0/16:0/16:0/16:0); 1-palmitoylglycerol 3-phosphate; 2-MLCL(16:0/16:0/16:0/0:0); CDP-DG(14:1(9Z)/16:1(9Z)); CDP-DG(18:0/22:0); CL(14:1(9Z)/16:1(9Z)/18:0/22:0); Coenzyme A; Cytidine monophosphate; Cytidine triphosphate; Glycerol 3-phosphate; Glycerone phosphate; Hydrogen Ion; NADP; NADPH; PA(14:1(9Z)/16:1(9Z)); PG(14:1(9Z)/16:1(9Z)); PGP(14:1(9Z)/16:1(9Z)); Palmityl-CoA; Phosphate; Pyrophosphate; Water